MEint1363_SEED_model (celawson87/reverseEcology): Nicotinate and nicotinamide metabolism
Organism: an organism or community that the file does not name
7 reactions and 7 genes.
The model file names no subsystems; reactions are grouped by the subsystem or pathway that their identifiers have in BiGG, VMH, KEGG or MetaCyc, so a group may be only a fragment of its pathway.

reaction | equation | compartment | EC | gene rule | PMID
quinolinate synthase | Iminoaspartate + Glycerone-phosphate => Quinolinate + H+ + 2 H2O + Phosphate | cytosol_0 | 2.5.1.72 | MEint1363_CDS_435 | -
ATP:nicotinamide-nucleotide adenylyltransferase | ATP + Nicotinate ribonucleotide <=> PPi + Deamido-NAD | cytosol_0 | 2.7.7.1 | MEint1363_CDS_853 | -
Deamino-NAD+:ammonia ligase (AMP-forming) | ATP + NH3 + Deamido-NAD => AMP + NAD + PPi | cytosol_0 | 6.3.1.5 | MEint1363_CDS_745 | -
Deamido-NAD+:L-glutamine amido-ligase (AMP-forming) | ATP + H2O + Deamido-NAD + L-Glutamine => AMP + NAD + PPi + L-Glutamate | cytosol_0 | 6.3.5.1 | MEint1363_CDS_745 | -
Nicotinate D-ribonucleoside:orthophosphate ribosyltransferase | Nicotinate D-ribonucleoside + Phosphate <=> Ribose 1-phosphate + Niacin | cytosol_0 | 2.4.2.1 | MEint1363_CDS_60 | -
N-Ribosylnicotinamide:orthophosphate ribosyltransferase | Phosphate + N-Ribosylnicotinamide <=> Ribose 1-phosphate + Nicotinamide | cytosol_0 | 2.4.2.1 | MEint1363_CDS_60 | -
NADPH:NAD+ oxidoreductase (B-specific) | NAD + NADPH <=> NADP + NADH | cytosol_0 | 1.6.1.2 | (MEint1363_CDS_882 or MEint1363_CDS_881) or MEint1363_CDS_880 | -

Genes: MEint1363_CDS_435, MEint1363_CDS_853, MEint1363_CDS_745, MEint1363_CDS_60, MEint1363_CDS_882, MEint1363_CDS_881, MEint1363_CDS_880